One subsystem of Elusimicrobium minutum Pei191 SEED model (ModelSEED/ProjectNotebooks), a genome-scale metabolic model of Elusimicrobium minutum Pei191: 4 reactions and 6 genes.

reaction | equation | compartment | EC | gene rule | PMID
ATP:L-aspartate 4-phosphotransferase | ATP + L-Aspartate + H+ <=> ADP + 4-Phospho-L-aspartate | cytosol | 2.7.2.4 | peg.36 | -
L-Aspartate-4-semialdehyde:NADP+ oxidoreductase (phosphorylating) | NADPH + 4-Phospho-L-aspartate => NADP + Phosphate + L-Aspartate4-semialdehyde | cytosol | 1.2.1.11 | peg.37 | -
L-Homoserine:NAD+ oxidoreductase | NAD + L-Homoserine <=> NADH + H+ + L-Aspartate4-semialdehyde | cytosol | 1.1.1.3 | peg.290 or peg.905 | -
O-Phospho-L-homoserine phospho-lyase (adding water) | H2O + O-Phospho-L-homoserine => Phosphate + H+ + L-Threonine | cytosol | 4.2.3.1 | peg.1285 or peg.904 | -

Subsystem: Threonine and Homoserine Biosynthesis